Fructose and mannose metabolism in an organism or community that the file does not name
Subsystem of Acacae.tcds.top4.gramPosN.cim8.manual (NoraBeier/cAAMsGEMs_of_SIHUMIx), a genome-scale metabolic model of an organism or community that the file does not name. It holds 5 reactions and 11 genes.
The model file names no subsystems; reactions are grouped by the subsystem or pathway that their identifiers have in BiGG, VMH, KEGG or MetaCyc, so a group may be only a fragment of its pathway.

1. CD6P
   CTP + D-Fructose 6-phosphate → CDP + D-Fructose 1,6-bisphosphate + H+  (cytosol)
   Genes: lcl_CP036345_1_prot_QMW71809_1_2190

2. D Fructose 1 phosphate D glyceraldehyde 3 phosphate lyase, EC 4.1.2.13
   D-Fructose 1-phosphate ⇌ Dihydroxyacetone phosphate + D-Glyceraldehyde  (cytosol)
   Genes: lcl_CP036345_1_prot_QMW70233_1_497 or lcl_CP036345_1_prot_QMW71966_1_2356 or lcl_CP036345_1_prot_QMW72339_1_2772 or lcl_CP036345_1_prot_QMW72850_1_3332

3. ID6P
   D-Fructose 6-phosphate + ITP → D-Fructose 1,6-bisphosphate + H+ + IDP  (cytosol)
   Genes: lcl_CP036345_1_prot_QMW71809_1_2190

4. D sorbitol dehydrogenase  D fructose producing, EC 1.1.1.14, 1.1.1.15
   NAD+ + D-Sorbitol → D-Fructose + H+ + NADH  (cytosol)
   Genes: lcl_CP036345_1_prot_QMW70495_1_784 or lcl_CP036345_1_prot_QMW71330_1_1683 or lcl_CP036345_1_prot_QMW71886_1_2271 or lcl_CP036345_1_prot_QMW72155_1_2567 or lcl_CP036345_1_prot_QMW72597_1_3053 or lcl_CP036345_1_prot_QMW73009_1_1052

5. UTP:D-fructose-6-phosphate 1-phosphotransferase EC:2.7.1.11
   D-Fructose 6-phosphate + UTP → D-Fructose 1,6-bisphosphate + H+ + UDP  (cytosol)
   Genes: lcl_CP036345_1_prot_QMW71809_1_2190

Genes: lcl_CP036345_1_prot_QMW71809_1_2190, lcl_CP036345_1_prot_QMW70233_1_497, lcl_CP036345_1_prot_QMW71966_1_2356, lcl_CP036345_1_prot_QMW72339_1_2772, lcl_CP036345_1_prot_QMW72850_1_3332, lcl_CP036345_1_prot_QMW70495_1_784, lcl_CP036345_1_prot_QMW71330_1_1683, lcl_CP036345_1_prot_QMW71886_1_2271, lcl_CP036345_1_prot_QMW72155_1_2567, lcl_CP036345_1_prot_QMW72597_1_3053, lcl_CP036345_1_prot_QMW73009_1_1052